Glycine, serine and threonine metabolism in Saccharomyces cerevisiae
Subsystem of Saccharomyces_cerevisiae_(baker's_yeast)_SEED_model (yw595/SEED), a genome-scale metabolic model of Saccharomyces cerevisiae. It holds 20 reactions and 17 genes.
The model file names no subsystems; reactions are grouped by the subsystem or pathway that their identifiers have in BiGG, VMH, KEGG or MetaCyc, so a group may be only a fragment of its pathway.

1. L-Cystathionine Lysteine-lyase (deaminating), EC 4.4.1.1
   H2O + Cystathionine => NH3 + L-Cysteine + 2-Oxobutyrate  (cytosol)
   Genes: CYS3 [YAL012W]

2. ATP:L-aspartate 4-phosphotransferase, EC 2.7.2.4
   ATP + L-Aspartate + H+ <=> ADP + 4-Phospho-L-aspartate  (cytosol)
   Genes: HOM3 [YER052C]

3. L-Aspartate-4-semialdehyde:NADP+ oxidoreductase (phosphorylating), EC 1.2.1.11
   NADPH + 4-Phospho-L-aspartate => NADP + Phosphate + L-Aspartate4-semialdehyde  (cytosol)
   Genes: HOM2 [YDR158W]

4. L-Homoserine:NAD+ oxidoreductase, EC 1.1.1.3
   NAD + L-Homoserine <=> NADH + H+ + L-Aspartate4-semialdehyde  (cytosol)
   Genes: HOM6 [YJR139C]

5. L-Homoserine:NADP+ oxidoreductase, EC 1.1.1.3
   NADP + L-Homoserine <=> NADPH + H+ + L-Aspartate4-semialdehyde  (cytosol)
   Genes: HOM6 [YJR139C]

6. 3-Phosphoserine:2-oxoglutarate aminotransferase, EC 2.6.1.52
   2-Oxoglutarate + phosphoserine <=> L-Glutamate + 3-Phosphonooxypyruvate  (cytosol)
   Genes: SER1 [YOR184W]

7. 3-Phospho-D-glycerate:NAD+ 2-oxidoreductase, EC 1.1.1.95
   NAD + 3-Phosphoglycerate <=> NADH + H+ + 3-Phosphonooxypyruvate  (cytosol)
   Genes: (SER3 [YER081W]) or (SER33 [YIL074C])

8. L-O-Phosphoserine phosphohydrolase, EC 3.1.3.3
   H2O + phosphoserine => Phosphate + L-Serine + H+  (cytosol)
   Genes: SER2 [YGR208W]

9. L-serine ammonia-lyase, EC 4.3.1.15
   L-Serine => NH3 + Pyruvate  (cytosol)
   Genes: (CHA1 [YCL064C]) or (SDL1 [YIL167W])

10. CDPdiacylglycerol:L-serine 3-O-phosphatidyltransferase, EC 2.7.8.8
   L-Serine + CDP-diacylglycerol <=> CMP + H+ + ps_BS  (cytosol)
   Genes: CHO1 [YER026C]

11. CDPdiacylglycerol:L-serine 3-O-phosphatidyltransferase, EC 2.7.8.8
   L-Serine + CDP-diacylglycerol <=> CMP + H+ + ps_BS  (cytosol)
   Genes: CHO1 [YER026C]

12. 5,10-Methylenetetrahydrofolate:glycine hydroxymethyltransferase, EC 2.1.2.1
   H2O + Glycine + 5-10-Methylenetetrahydrofolate <=> L-Serine + Tetrahydrofolate  (cytosol)
   Genes: SHM1 [YBR263W]

13. 5,10-Methylenetetrahydrofolate:glycine hydroxymethyltransferase, EC 2.1.2.1
   H2O + Glycine + 5-10-Methylenetetrahydrofolate <=> L-Serine + Tetrahydrofolate  (cytosol)
   Genes: SHM1 [YBR263W]

14. L-Serine hydro-lyase (adding indoleglycerol-phosphate), EC 4.2.1.20
   L-Serine + Indoleglycerol phosphate <=> H2O + L-Tryptophan + Glyceraldehyde3-phosphate  (cytosol)
   Genes: TRP5 [YGL026C]

15. ATP:L-homoserine O-phosphotransferase, EC 2.7.1.39
   ATP + L-Homoserine <=> ADP + O-Phospho-L-homoserine  (cytosol)
   Genes: THR1 [YHR025W]

16. O-Phospho-L-homoserine phospho-lyase (adding water), EC 4.2.99.2
   H2O + O-Phospho-L-homoserine => Phosphate + H+ + L-Threonine  (cytosol)
   Genes: THR4 [YCR053W]

17. L-threonine ammonia-lyase, EC 4.3.1.19
   L-Threonine => NH3 + 2-Oxobutyrate  (cytosol)
   Genes: CHA1 [YCL064C]

18. L-Threonine acetaldehyde-lyase, EC 4.1.2.5
   L-Threonine <=> Glycine + Acetaldehyde  (cytosol)
   Genes: GLY1 [YEL046C]

19. Succinyl-CoA:glycine C-succinyl-transferase(decarboxylating), EC 2.3.1.37
   Glycine + H+ + Succinyl-CoA => CoA + CO2 + 5-Aminolevulinate  (cytosol)
   Genes: HEM1 [YDR232W]

20. L-threonine ammonia-lyase, EC 4.3.1.19
   L-Threonine => NH3 + 2-Oxobutyrate  (cytosol)
   Genes: CHA1 [YCL064C]